Fatty acid biosynthesis in Streptococcus pneumoniae serotype 1 (strain INV104)
Subsystem of Path2Models BMID000000142242, a genome-scale metabolic model of Streptococcus pneumoniae serotype 1 (strain INV104). It holds 42 reactions and 11 genes.
The model assigns no subsystems; reactions are grouped by the KEGG pathway of their KEGG reaction, so a group may be only a fragment of its pathway. Arrows are two-way because the pipeline did not curate directions.

- H(+) + NADH(2-) + trans-Hexadec-2-enoyl-[acp] ⇌ NAD(+) + palmitoyl-[acyl-carrier protein] in the intracellular. Hexadecanoyl-[acyl-carrier protein]:malonyl-CoA C-acyltransferase(decarboxylating, oxoacyl- and enoyl-reducing) (EC 1.3.1.9, 2.3.1.86), encoded by INV104_03610. KEGG R04969.
- CO(2) + 3-Oxostearoyl-[acp] + holo-[acyl-carrier protein] ⇌ carboxyacetyl-[acyl-carrier protein] + palmitoyl-[acyl-carrier protein] in the intracellular. R07762 (EC 2.3.1.179, 2.3.1.199, 2.3.1.41), encoded by INV104_03640. KEGG R07762.
- H(+) + trans-Hexadec-2-enoyl-[acp] + NADPH ⇌ NADP(+) + palmitoyl-[acyl-carrier protein] in the intracellular. Hexadecanoyl-[acyl-carrier protein:malonyl-CoA C-acyltransferase(decarboxylating, oxoacyl- and enoyl-reducing and thioester-hydrolysing) (EC 1.3.1.10, 2.3.1.85), encoded by INV104_03610. KEGG R04970.
- H(+) + 3-Oxostearoyl-[acp] + NADPH ⇌ 3-Hydroxyoctadecanoyl-[acp] + NADP(+) in the intracellular. R07763 (EC 1.1.1.100), encoded by INV104_03630 or INV104_06620. KEGG R07763.
- H2O + (2E)-Octadecenoyl-[acp] ⇌ 3-Hydroxyoctadecanoyl-[acp] in the intracellular. R07764 (EC 4.2.1.134), encoded by INV104_03660. KEGG R07764.
- H(+) + 3-oxopalmitoyl-[acyl-carrier protein] + NADPH ⇌ (3R)-3-Hydroxypalmitoyl-[acyl-carrier protein] + NADP(+) in the intracellular. (3R)-3-Hydroxypalmitoyl-[acyl-carrier-protein]:NADP+ oxidoreductase (EC 1.1.1.100, 2.3.1.85, 2.3.1.86), encoded by INV104_03630 or INV104_06620. KEGG R04543.
- H2O + trans-Hexadec-2-enoyl-[acp] ⇌ (3R)-3-Hydroxypalmitoyl-[acyl-carrier protein] in the intracellular. (3R)-3-Hydroxypalmitoyl-[acyl-carrier-protein] hydro-lyase (EC 2.3.1.85, 2.3.1.86, 4.2.1.59, 4.2.1.61), encoded by INV104_03660. KEGG R04544.
- H(+) + 3-Oxotetradecanoyl-[acp] + NADPH ⇌ (3R)-3-Hydroxytetradecanoyl-[acyl-carrier protein] + NADP(+) in the intracellular. (3R)-3-Hydroxytetradecanoyl-[acyl-carrier-protein]:NADP+ oxidoreductase (EC 1.1.1.100, 2.3.1.85, 2.3.1.86), encoded by INV104_03630 or INV104_06620. KEGG R04566.
- H2O + trans-Tetradec-2-enoyl-[acp] ⇌ (3R)-3-Hydroxytetradecanoyl-[acyl-carrier protein] in the intracellular. (3R)-3-Hydroxypalmitoyl-[acyl-carrier-protein] hydro-lyase (EC 2.3.1.85, 2.3.1.86, 4.2.1.59, 4.2.1.61), encoded by INV104_03660. KEGG R04568.
- H(+) + 3-Oxododecanoyl-[acp] + NADPH ⇌ (R)-3-Hydroxydodecanoyl-[acp] + NADP(+) in the intracellular. (3R)-3-Hydroxydodecanoyl-[acyl-carrier-protein]:NADP+ oxidoreductase (EC 1.1.1.100, 2.3.1.85, 2.3.1.86), encoded by INV104_03630 or INV104_06620. KEGG R04964.
- H2O + trans-Dodec-2-enoyl-[acp] ⇌ (R)-3-Hydroxydodecanoyl-[acp] in the intracellular. (3R)-3-Hydroxybutanoyl-[acyl-carrier-protein] hydro-lyase (EC 2.3.1.85, 2.3.1.86, 4.2.1.58, 4.2.1.59, 4.2.1.60, 4.2.1.61), encoded by INV104_03660. KEGG R04965.
- H(+) + 3-Oxodecanoyl-[acp] + NADPH ⇌ (3R)-3-Hydroxydecanoyl-[acyl-carrier protein] + NADP(+) in the intracellular. (3R)-3-Hydroxydecanoyl-[acyl-carrier-protein]:NADP+ oxidoreductase (EC 1.1.1.100, 2.3.1.85, 2.3.1.86), encoded by INV104_03630 or INV104_06620. KEGG R04534.
- H2O + trans-Dec-2-enoyl-[acp] ⇌ (3R)-3-Hydroxydecanoyl-[acyl-carrier protein] in the intracellular. (3R)-3-Hydroxybutanoyl-[acyl-carrier-protein] hydro-lyase (EC 2.3.1.85, 2.3.1.86, 4.2.1.58, 4.2.1.59, 4.2.1.60, 4.2.1.61), encoded by INV104_03660. KEGG R04535.
- H(+) + 3-Oxooctanoyl-[acp] + NADPH ⇌ (3R)-3-Hydroxyoctanoyl-[acyl-carrier protein] + NADP(+) in the intracellular. (3R)-3-Hydroxyoctanoyl-[acyl-carrier-protein]:NADP+ oxidoreductase (EC 1.1.1.100, 2.3.1.85, 2.3.1.86), encoded by INV104_03630 or INV104_06620. KEGG R04536.
- H2O + trans-Oct-2-enoyl-[acp] ⇌ (3R)-3-Hydroxyoctanoyl-[acyl-carrier protein] in the intracellular. (3R)-3-Hydroxybutanoyl-[acyl-carrier-protein] hydro-lyase (EC 2.3.1.85, 2.3.1.86, 4.2.1.58, 4.2.1.59, 4.2.1.61), encoded by INV104_03660. KEGG R04537.
- H(+) + 3-Oxohexanoyl-[acp] + NADPH ⇌ (R)-3-Hydroxyhexanoyl-[acp] + NADP(+) in the intracellular. (3R)-3-Hydroxyhexanoyl-[acyl-carrier-protein]:NADP+ oxidoreductase (EC 1.1.1.100, 2.3.1.85, 2.3.1.86), encoded by INV104_03630 or INV104_06620. KEGG R04953.
- H2O + trans-Hex-2-enoyl-[acp] ⇌ (R)-3-Hydroxyhexanoyl-[acp] in the intracellular. (3R)-3-Hydroxybutanoyl-[acyl-carrier-protein] hydro-lyase (EC 2.3.1.85, 2.3.1.86, 4.2.1.58, 4.2.1.59), encoded by INV104_03660. KEGG R04954.
- H(+) + acetoacetyl-[acyl-carrier protein] + NADPH ⇌ NADP(+) + (3R)-3-Hydroxybutanoyl-[acyl-carrier protein] in the intracellular. (3R)-3-Hydroxybutanoyl-[acyl-carrier protein]:NADP+ oxidoreductase (EC 1.1.1.100, 2.3.1.85, 2.3.1.86), encoded by INV104_03630 or INV104_06620. KEGG R04533.
- H2O + But-2-enoyl-[acyl-carrier protein] ⇌ (3R)-3-Hydroxybutanoyl-[acyl-carrier protein] in the intracellular. (3R)-3-Hydroxybutanoyl-[acyl-carrier-protein] hydro-lyase (EC 4.2.1.58, 4.2.1.59), encoded by INV104_03660. KEGG R04428.
- H(+) + trans-Tetradec-2-enoyl-[acp] + NADPH ⇌ NADP(+) + myristoyl-[acyl-carrier protein] in the intracellular. Tetradecanoyl-[acyl-carrier protein]:malonyl-CoA C-acyltransferase(decarboxylating, oxoacyl- and enoyl-reducing and thioester-hydrolysing) (EC 1.3.1.10, 2.3.1.85), encoded by INV104_03610. KEGG R04967.
- H(+) + NADH(2-) + trans-Tetradec-2-enoyl-[acp] ⇌ myristoyl-[acyl-carrier protein] + NAD(+) in the intracellular. Tetradecanoyl-[acyl-carrier protein]:malonyl-CoA C-acyltransferase(decarboxylating, oxoacyl- and enoyl-reducing) (EC 1.3.1.9, 2.3.1.86), encoded by INV104_03610. KEGG R04966.
- CO(2) + 3-oxopalmitoyl-[acyl-carrier protein] + holo-[acyl-carrier protein] ⇌ carboxyacetyl-[acyl-carrier protein] + myristoyl-[acyl-carrier protein] in the intracellular. Tetradecanoyl-[acyl-carrier protein]:malonyl-[acyl-carrier-protein] C-acyltransferase (decarboxylating) (EC 2.3.1.179, 2.3.1.180, 2.3.1.41, 2.3.1.85, 2.3.1.86), encoded by INV104_03640. KEGG R04968.
- acetyl-[acyl-carrier protein] + carboxyacetyl-[acyl-carrier protein] ⇌ acetoacetyl-[acyl-carrier protein] + CO(2) + holo-[acyl-carrier protein] in the intracellular. Acyl-[acyl-carrier-protein]:malonyl-[acyl-carrier-protein] C-acyltransferase (decarboxylating) (EC 2.3.1.179, 2.3.1.180, 2.3.1.41, 2.3.1.85, 2.3.1.86), encoded by INV104_03590 or INV104_03640. KEGG R04355.
- CoA + acetyl-[acyl-carrier protein] ⇌ acetyl-CoA(4-) + holo-[acyl-carrier protein] in the intracellular. acetyl-CoA:[acyl-carrier-protein] S-acetyltransferase (EC 2.3.1.179, 2.3.1.180, 2.3.1.38, 2.3.1.41, 2.3.1.85, 2.3.1.86), encoded by INV104_03590. KEGG R01624.
- CO(2) + 3-Oxotetradecanoyl-[acp] + holo-[acyl-carrier protein] ⇌ carboxyacetyl-[acyl-carrier protein] + a dodecanoyl-[acp] in the intracellular. dodecanoyl-[acyl-carrier-protein]:malonyl-[acyl-carrier-protein] C-acyltransferase (decarboxylating) (EC 2.3.1.179, 2.3.1.180, 2.3.1.41, 2.3.1.85, 2.3.1.86), encoded by INV104_03640. KEGG R04726.
- H(+) + NADH(2-) + trans-Dodec-2-enoyl-[acp] ⇌ a dodecanoyl-[acp] + NAD(+) in the intracellular. Dodecanoyl-[acyl-carrier protein]:malonyl-CoA C-acyltransferase(decarboxylating, oxoacyl- and enoyl-reducing) (EC 1.3.1.9, 2.3.1.86), encoded by INV104_03610. KEGG R04724.
- H(+) + trans-Dodec-2-enoyl-[acp] + NADPH ⇌ NADP(+) + a dodecanoyl-[acp] in the intracellular. Dodecanoyl-[acyl-carrier protein]: malonyl-CoA C-acyltransferase(decarboxylating, oxoacyl- and enoyl-reducing and thioester-hydrolysing) (EC 1.3.1.10, 2.3.1.85), encoded by INV104_03610. KEGG R04725.
- H(+) + trans-Dec-2-enoyl-[acp] + NADPH ⇌ decanoyl-[acyl-carrier protein] + NADP(+) in the intracellular. Decanoyl-[acyl-carrier protein]:malonyl-CoA C-acyltransferase(decarboxylating, oxoacyl- and enoyl-reducing and thioester-hydrolysing) (EC 1.3.1.10, 2.3.1.85), encoded by INV104_03610. KEGG R04962.
- H(+) + NADH(2-) + trans-Dec-2-enoyl-[acp] ⇌ decanoyl-[acyl-carrier protein] + NAD(+) in the intracellular. Decanoyl-[acyl-carrier protein]:malonyl-CoA C-acyltransferase(decarboxylating, oxoacyl- and enoyl-reducing) (EC 1.3.1.9, 2.3.1.86), encoded by INV104_03610. KEGG R04961.
- CO(2) + 3-Oxododecanoyl-[acp] + holo-[acyl-carrier protein] ⇌ decanoyl-[acyl-carrier protein] + carboxyacetyl-[acyl-carrier protein] in the intracellular. Decanoyl-[acyl-carrier protein]:malonyl-[acyl-carrier-protein] C-acyltransferase (decarboxylating) (EC 2.3.1.179, 2.3.1.180, 2.3.1.41, 2.3.1.85, 2.3.1.86), encoded by INV104_03640. KEGG R04963.
- CO(2) + 3-Oxodecanoyl-[acp] + holo-[acyl-carrier protein] ⇌ carboxyacetyl-[acyl-carrier protein] + octanoyl-[acyl-carrier protein] in the intracellular. Octanoyl-[acyl-carrier protein]:malonyl-[acyl-carrier-protein] C-acyltransferase (decarboxylating) (EC 2.3.1.179, 2.3.1.180, 2.3.1.41, 2.3.1.85, 2.3.1.86), encoded by INV104_03640. KEGG R04960.
- CO(2) + 3-Oxooctanoyl-[acp] + holo-[acyl-carrier protein] ⇌ carboxyacetyl-[acyl-carrier protein] + Hexanoyl-[acp] in the intracellular. hexanoyl-[acyl-carrier protein]:malonyl-[acyl-carrier-protein] C-acyltransferase (decarboxylating) (EC 2.3.1.179, 2.3.1.180, 2.3.1.41, 2.3.1.85, 2.3.1.86), encoded by INV104_03640. KEGG R04957.
- H(+) + NADH(2-) + trans-Hex-2-enoyl-[acp] ⇌ Hexanoyl-[acp] + NAD(+) in the intracellular. Hexanoyl-[acyl-carrier protein]:malonyl-CoA C-acyltransferase(decarboxylating, oxoacyl- and enoyl-reducing) (EC 1.3.1.9, 2.3.1.86), encoded by INV104_03610. KEGG R04955.
- H(+) + trans-Hex-2-enoyl-[acp] + NADPH ⇌ Hexanoyl-[acp] + NADP(+) in the intracellular. Hexanoyl-[acyl-carrier protein]:oxoacyl- and enoyl-reducing and thioester-hydrolysing) (EC 1.3.1.10, 2.3.1.85), encoded by INV104_03610. KEGG R04956.
- H(+) + trans-Oct-2-enoyl-[acp] + NADPH ⇌ NADP(+) + octanoyl-[acyl-carrier protein] in the intracellular. Octanoyl-[acyl-carrier protein]:malonyl-CoA C-acyltransferase(decarboxylating, oxoacyl- and enoyl-reducing and thioester-hydrolysing) (EC 1.3.1.10, 2.3.1.85), encoded by INV104_03610. KEGG R04959.
- H(+) + But-2-enoyl-[acyl-carrier protein] + NADPH ⇌ Butyryl-[acp] + NADP(+) in the intracellular. Butyryl-[acyl-carrier protein]:malonyl-CoA C-acyltransferase(decarboxylating, oxoacyl- and enoyl-reducing and thioester-hydrolysing) (EC 1.3.1.10), encoded by INV104_03610. KEGG R04430.
- H(+) + NADH(2-) + But-2-enoyl-[acyl-carrier protein] ⇌ Butyryl-[acp] + NAD(+) in the intracellular. Butyryl-[acyl-carrier protein]:malonyl-CoA C-acyltransferase(decarboxylating, oxoacyl- and enoyl-reducing) (EC 1.3.1.9, 2.3.1.86), encoded by INV104_03610. KEGG R04429.
- CO(2) + 3-Oxohexanoyl-[acp] + holo-[acyl-carrier protein] ⇌ carboxyacetyl-[acyl-carrier protein] + Butyryl-[acp] in the intracellular. butyryl-[acyl-carrier protein]:malonyl-[acyl-carrier-protein] C-acyltransferase (decarboxylating) (EC 2.3.1.179, 2.3.1.180, 2.3.1.41, 2.3.1.85, 2.3.1.86), encoded by INV104_03640. KEGG R04952.
- CoA + carboxyacetyl-[acyl-carrier protein] ⇌ malonyl-CoA(5-) + holo-[acyl-carrier protein] in the intracellular. Malonyl-CoA:[acyl-carrier-protein] S-malonyltransferase (EC 2.3.1.0, 2.3.1.39, 2.3.1.85, 2.3.1.86), encoded by INV104_03620. KEGG R01626.
- H(+) + malonyl-CoA(5-) + ADP + phosphate ⇌ acetyl-CoA(4-) + ATP + bicarbonate in the intracellular. Acetyl-CoA:carbon-dioxide ligase (ADP-forming) (EC 6.4.1.2), encoded by INV104_03650 or INV104_03670 or INV104_03680 or INV104_03690. KEGG R00742.
- H(+) + NADH(2-) + trans-Oct-2-enoyl-[acp] ⇌ NAD(+) + octanoyl-[acyl-carrier protein] in the intracellular. Octanoyl-[acyl-carrier protein]:malonyl-CoA C-acyltransferase(decarboxylating, oxoacyl- and enoyl-reducing) (EC 1.3.1.9, 2.3.1.86), encoded by INV104_03610. KEGG R04958.
- H(+) + NADH(2-) + (2E)-Octadecenoyl-[acp] ⇌ Octadecanoyl-[acyl-carrier protein] + NAD(+) in the intracellular. R07765 (EC 1.3.1.93), encoded by INV104_03610. KEGG R07765.

Genes: INV104_03610, INV104_03660, INV104_03640, INV104_03630, INV104_06620, INV104_03590, INV104_03620, INV104_03650, INV104_03670, INV104_03680, INV104_03690